KBase model GCF_000022005.1: Pentose phosphate pathway
Organism: Caulobacter vibrioides NA1000
13 reactions and 14 genes.
The model file names no subsystems; reactions are grouped by the subsystem or pathway that their identifiers have in BiGG, VMH, KEGG or MetaCyc, so a group may be only a fragment of its pathway.

- ATP + D-Ribose <=> ADP + H+ + ribose-5-phosphate in the cytosol. ATP:D-ribose 5-phosphotransferase (EC 2.7.1.15), encoded by CCNA_01001.
- ribose-5-phosphate <=> D-Ribulose5-phosphate in the cytosol. D-ribose-5-phosphate aldose-ketose-isomerase (EC 5.3.1.6), encoded by CCNA_02388.
- D-Ribulose5-phosphate <=> D-Xylulose5-phosphate in the cytosol. D-Ribulose-5-phosphate 3-epimerase (EC 5.1.3.1), encoded by CCNA_00100.
- Glyceraldehyde3-phosphate + Sedoheptulose7-phosphate <=> ribose-5-phosphate + D-Xylulose5-phosphate in the cytosol. Sedoheptulose-7-phosphate:D-glyceraldehyde-3-phosphate glycolaldehyde transferase (EC 2.2.1.1), encoded by CCNA_03735.
- ATP + ribose-5-phosphate <=> AMP + H+ + PRPP in the cytosol. ATP:D-ribose-5-phosphate diphosphotransferase (EC 2.7.6.1), encoded by CCNA_00520.
- ATP + 2-keto-3-deoxygluconate <=> ADP + H+ + 2-Keto-3-deoxy-6-phosphogluconate in the cytosol. ATP:2-dehydro-3-deoxy-D-gluconate 6-phosphotransferase (EC 2.7.1.178, 2.7.1.45), encoded by CCNA_01110 and CCNA_01563.
- 2-Keto-3-deoxy-6-phosphogluconate <=> Pyruvate + Glyceraldehyde3-phosphate in the cytosol. 2-dehydro-3-deoxy-D-gluconate-6-phosphate D-glyceraldehyde-3-phosphate-lyase (EC 4.1.2.-, 4.1.2.14), encoded by CCNA_01562.
- Glyceraldehyde3-phosphate + Sedoheptulose7-phosphate <=> D-fructose-6-phosphate + D-Erythrose4-phosphate in the cytosol. sedoheptulose-7-phosphate:D-glyceraldehyde-3-phosphate glyceronetransferase (EC 2.2.1.2), encoded by CCNA_03729.
- ADP + H+ + deoxyribose-5-phosphate <=> ATP + Thyminose in the cytosol. Deoxyribokinase (EC 2.7.1.15), encoded by CCNA_01001.
- NADP + beta-D-Glucose 6-phosphate <=> NADPH + H+ + 6-phospho-D-glucono-1-5-lactone in the cytosol. beta-D-Glucose-6-phosphate:NADP+ 1-oxoreductase (EC 1.1.1.49), encoded by zwf [CCNA_02136].
- H2O + 6-phospho-D-glucono-1-5-lactone => H+ + 6-Phospho-D-gluconate in the cytosol. 6-Phospho-D-glucono-1,5-lactone lactonohydrolase (EC 3.1.1.31), encoded by pgl [CCNA_02135].
- 6-Phospho-D-gluconate => H2O + 2-Keto-3-deoxy-6-phosphogluconate in the cytosol. 6-Phospho-D-gluconate hydro-lyase(2-dehydro-3-deoxy-6-phospho-D-gluconate-forming) (EC 4.2.1.12), encoded by edd [CCNA_02134].
- H2O + Gluconolactone => H+ + GLCN in the cytosol. D-Glucono-1,5-lactone lactonohydrolase (EC 3.1.1.17), encoded by CCNA_01882 and CCNA_01282.

Genes: CCNA_01562, CCNA_02388, CCNA_01001, edd, CCNA_01110, CCNA_01563, CCNA_00100, pgl, CCNA_03729, CCNA_00520, CCNA_03735, zwf, CCNA_01882, CCNA_01282